SRR9205657.asm1 (Gibbons-Lab/2021_microbiome_course_data), a genome-scale metabolic model of an organism or community that the file does not name: subsystems with one or two reactions
The model file names no subsystems; reactions are grouped by the subsystem or pathway that their identifiers have in BiGG, VMH, KEGG or MetaCyc, so a group may be only a fragment of its pathway.

Alternate Carbon
1. 1,3-propanediol dehydrogenase (13PPDH2_1)
   H+ + L-Lactaldehyde + NADPH <=> 1,3-Propanediol + NADP+  (cytosol)
   Genes: k141_78_38

Pantothenate and CoA biosynthesis
1. 2-dehydropantoate formaldehyde-lyase (3-methyl-2-oxobutanoate-forming) (2DHPFALDL), EC 2.1.2.11, 4.1.2.12
   2-Dehydropantoate <=> 3-Methyl-2-oxobutanoate + Formaldehyde  (cytosol)
   Genes: k141_119_57
2. Pantoate---beta-alanine ligase (PBAL), EC 6.3.2.1
   Beta-Alanine + ATP + (R)-Pantoate => AMP + H+ + (R)-Pantothenate + Diphosphate  (cytosol)
   Genes: k141_72_42

Ubiquinone and other terpenoid-quinone biosynthesis
1. 2 succinyl 6 hydroxy 2 4 cyclohexadiene 1 carboxylate synthase (2S6HCCi), EC 2.2.1.9, 2.5.1.64, 4.1.1.71, 4.1.3.-, 4.2.99.20
   2-Oxoglutarate + H+ + Isochorismate <=> 2-Succinyl-6-hydroxy-2,4-cyclohexadiene-1-carboxylate + CO2 + Pyruvate  (cytosol)
   Genes: k141_106_23
2. R05611 (OPP)
   All-trans-Heptaprenyl diphosphate + Isopentenyl diphosphate => All-trans-Octaprenyl diphosphate + Diphosphate  (cytosol)
   Genes: k141_123_9

Alternate Carbon, Butanediol Metabolism
1. Acetoin dehydrogenase (ACTD2)
   R Acetoin + CoA + NAD+ => Acetaldehyde + Acetyl-CoA + H+ + NADH  (cytosol)
   Genes: k141_123_86 and k141_28_1

aminophosphonate metabolism
1. 2 aminoethylphosphonate pyruvate transaminase (AEPPYRTA), EC 2.6.1.37
   2-Aminoethylphosphonate + Pyruvate => Phosphonoacetaldehyde + L-Alanine + H+  (cytosol)
   Genes: k141_136_18
2. Phosphonoacetaldehyde hydrolase (PALDH), EC 3.11.1.1
   Phosphonoacetaldehyde + H2O => Acetaldehyde + Phosphate  (cytosol)
   Genes: k141_136_18 or k141_136_19 or k141_41_59

Phosphonate and phosphinate metabolism
1. 2 aminoethylphosphonate pyruvate transaminase (AEPTA)
   2-Aminoethylphosphonate + Pyruvate <=> L-Alanine + Phosphonoacetaldehyde + H+  (cytosol)
   Genes: k141_136_18
2. Phosphonoacetaldehyde hydrolase (PALDP)
   H2O + Phosphonoacetaldehyde => Acetaldehyde + Phosphate  (cytosol)
   Genes: k141_136_19

Coenzymes and prosthetic groups
1. 4 amino 5 hydroxymethyl 2 methylpyrimidine synthetase (AHMMPS_1)
   5-amino-1-(5-phospho-D-ribosyl)imidazole + H2O => 4-Amino-5-hydroxymethyl-2-methylpyrimidine + Glycolaldehyde + 0.5 O2 + Phosphate  (cytosol)
   Genes: k141_119_20
2. Biotin synthase (BTS_1), EC 2.8.1.6
   Dethiobiotin + 2 Sulfur => Biotin + Hydrogen sulfide  (cytosol)
   Genes: k141_13_14

Amino acid metabolism: Cysteine and Methionine metabolism
1. O-aceytlhomoserine thiol lyase (AHSERL2_1)
   O Acetyl L homoserine + Hydrogen sulfide => Acetate + L-Homocysteine + H+  (cytosol)
   Genes: k141_41_250

Purine metabolism (De novo)
1. Phosphoribosylaminoimidazole carboxylase  ATP dependent (AIRC1)
   5-amino-1-(5-phospho-D-ribosyl)imidazole + ATP + CO2 + H2O => 5-amino-1-(5-phospho-D-ribosyl)imidazole-4-carboxylate + ADP + 2 H+ + Phosphate  (cytosol)
   Genes: k141_111_103
2. Phosphoribosylamine---glycine ligase (PPRGL), EC 6.3.4.13
   ATP + Glycine + 5-Phospho-beta-D-ribosylamine <=> ADP + N1-(5-Phospho-D-ribosyl)glycinamide + H+ + Phosphate  (cytosol)
   Genes: k141_123_18

IMP Biosynthesis
1. Phosphoribosylaminoimidazole carboxylase (AIRCr), EC 4.1.1.21
   5-amino-1-(5-phospho-D-ribosyl)imidazole + CO2 <=> 5-amino-1-(5-phospho-D-ribosyl)imidazole-4-carboxylate + H+  (cytosol)
   Genes: k141_111_103 or (k141_110_9 and k141_111_103)

Glycerolipid metabolism
1. Alcohol dehydrogenase  glycerol  NADP (ALCD19y), EC 1.1.1.2, 1.1.1.21, 1.1.1.372, 1.1.1.72
   D-Glyceraldehyde + H+ + NADPH <=> Glycerol + NADP+  (cytosol)
   Genes: k141_128_31 or k141_65_128 or k141_66_19

1 2 Propanediol Catabolism
1. Alcohol dehydrogenase Propanal (ALCD3ir), EC 1.1.1.1, 1.1.1.2, 1.1.1.202, 1.1.1.21, 1.1.1.51
   H+ + NADH + Propanal <=> NAD+ + 1-Propanol  (cytosol)
   Genes: k141_128_31

Phenylalanine, tyrosine and tryptophan biosynthesis
1. Anthranilate synthase 2 (ANS2), EC 4.1.3.27
   Chorismate + Ammonium => Anthranilate + H2O + H+ + Pyruvate  (cytosol)
   Genes: k141_78_34 or k141_78_35 or (k141_78_34 and k141_78_35)
2. Quinate dehydrogenase  NADP (QUIDHy)
   NADP+ + Quinate <=> 3-Dehydroquinate + H+ + NADPH  (cytosol)
   Genes: k141_72_82

beta-Alanine metabolism
1. Nalpha-(beta-alanyl)-L-histidine hydrolase IR (NBAHH_ir)
   L-Carnosine + H2O => Beta-Alanine + L-Histidine  (cytosol)
   Genes: k141_97_97
2. B alanine pyruvate aminotransferase (APATr), EC 2.6.1.18
   Beta-Alanine + Pyruvate <=> L-Alanine + Malonate semialdehyde  (cytosol)
   Genes: k141_13_14

Urea cycle/amino group metabolism
1. Arginase (ARGN), EC 3.5.3.1
   L-Arginine + H2O => Ornithine + Urea  (cytosol)
   Genes: k141_5_51

Alanine, aspartate and glutamate metabolism
1. Aspartate 4-decarboxylase (ASP4DC), EC 4.1.1.12
   L-Aspartate + H+ => L-Alanine + CO2  (cytosol)
   Genes: k141_77_18

Cell Envelope Biosynthesis, Cellulose Metabolism
1. Beta glucosidase  periplasmic (BGLApp)
   Cellobiose + H2O => 2 D-Glucose  (periplasm)
   Genes: k141_125_78

Alternate Carbon and Nitrogen source, Nucleotide Metabolism
1. Beta ureidopropionase (BUP)
   3-Ureidoisobutyrate + H2O + 2 H+ => L-3-Amino-isobutanoate + CO2 + Ammonium  (cytosol)

ROS Detoxification
1. Catalase (CAT), EC 1.11.1.21, 1.11.1.6
   2 Hydrogen peroxide => 2 H2O + O2  (cytosol)
   Genes: k141_8_189
2. Superoxide dismutase (SPODM), EC 1.15.1.1
   2 H+ + 2 Superoxide anion => Hydrogen peroxide + O2  (cytosol)
   Genes: k141_119_25

Other Amino Acid Metabolism
1. Choline dehydrogenase (CHOLD), EC 1.1.1.1
   Choline + NAD+ => Betaine aldehyde + H+ + NADH  (cytosol)
   Genes: k141_128_31

Other function
1. Choline dehydrogenase  FAD dependent (CHOLD2), EC 1.1.99.1
   Choline + FAD => Betaine aldehyde + FADH2  (cytosol)
   Genes: k141_128_31

Alternate Carbon and Nitrogen source, D Amino acids Metabolism
1. D Amino acid dehydrogenase  D met (DAAD4)
   FAD + H2O + D-Methionine => 2-keto-4-methylthiobutyrate + FADH2 + Ammonium  (cytosol)

Pyrimidine Biosynthesis
1. Dihydoorotic acid dehydrogenase (DHORD_NAD), EC 1.3.1.14
   NADH + Orotate + H+ => (S)-Dihydroorotate + NAD+  (cytosol)
   Genes: k141_21_9

Alternate Carbon, Ascorbate and Aldarate Metabolism
1. 2 5 diketo D gluconate reductase (DKGLCNR3)
   2,5-diketo-D-gluconate + H+ + NADPH => 2-Dehydro-D-gluconate + NADP+  (cytosol)
   Genes: k141_65_128

Methionine Salvage
1. Enolase-phosphatase E1 (ENOPH), EC 3.1.3.77
   2,3-diketo-5-methylthio-1-phosphopentane + H2O => 1,2-Dihydroxy-5-(methylthio)pent-1-en-3-one + Phosphate  (cytosol)

Energy Metabolism
1. Menaquinone:FAD oxidoreductase (FADMQOR)
   FADH2 + Menaquinone 8 => FAD + Menaquinol 8  (cytosol)
   Genes: k141_49_32 or (k141_49_31 and k141_49_32)

Methane metabolism
1. Formate dehydrogenase (FDH), EC 1.2.1.2
   Formate + NAD+ => CO2 + NADH  (cytosol)
   Genes: k141_106_69 or k141_76_17

Phosphate and sulfur
1. FmnRD dependent monooxygenase  methanesulfonate (FDMO_1)
   Flavin mononucleotide reduced C17H21N4O9P + Methanesulfonate + O2 => Formaldehyde + FMN C17H19N4O9P + H2O + H+ + Sulfite  (cytosol)

Photosynthesis
1. Ferredoxin---NADP+ reductase (FNOR), EC 1.18.1.2
   2 Reduced ferredoxin + H+ + NADP+ <=> 2 Oxidized ferredoxin + NADPH  (cytosol)
   Genes: k141_78_19
2. Mehler reaction (MEHLER), EC 1.6.3.2
   H+ + NADPH + 0.5 O2 => H2O + NADP+  (cytosol)
   Genes: k141_122_94

Cholesterol metabolism
1. Farnesyltranstransferase (FRTT), EC 2.5.1.29
   Farnesyl diphosphate + Isopentenyl diphosphate => Geranylgeranyl diphosphate + Diphosphate  (cytosol)
   Genes: k141_123_9 or k141_128_86 or k141_8_123

Lysine degradation
1. GCDH
   Glutaryl-CoA mitochondria <=> Crotonoyl-CoA + CO2 + H+  (cytosol)

Vitamin B12 and protoheme metabolism
1. GDOCBIK
   Adenosyl cobinamide + GTP <=> Adenosyl cobinamide phosphate + GDP + H+  (cytosol)
   Genes: k141_8_77

Glucan Metabolism
1. Glucan hydrolysis by beta-1,4- and beta-1,3 glucosidase (GLS)
   Beta-1,3/1,4-glucan (Barley, n=4, Glc beta1->3,4 Glc) + 3 H2O => 4 D-Glucose  (cytosol)
   Genes: k141_106_37 or k141_4_5
2. Glucan hydrolysis by beta-1,4- and beta-1,3 glucosidase (GLS2)
   Beta-1,3/1,4-glucan (Barley, n=6, Glc beta1->3,4 Glc) + 5 H2O => 6 D-Glucose  (cytosol)
   Genes: k141_106_37 or k141_4_5

Photorespiration/Glyoxylate Degredation
1. Gylcine dehydrogenase (deamidating) (GLYDHDA)
   Glyoxylate + H+ + NADH + Ammonium => Glycine + H2O + NAD+  (cytosol)
   Genes: k141_97_48

Calvin cycle/Pentose phosphate pathway
1. Glyoxalase I; Ni-dependent (GLYOX_1), EC 4.4.1.5
   (R)-S-Lactoylglutathione <=> Reduced glutathione + Methylglyoxal  (cytosol)
   Genes: k141_97_70

Glutathione metabolism
1. Glutathione peroxidase (GTHPe), EC 1.11.1.9
   2 Reduced glutathione + Hydrogen peroxide => Oxidized glutathione + 2 H2O  (extracellular space)
   Genes: k141_122_260
2. Glutathione peridoxase (GTHPi), EC 1.11.1.9
   2 Reduced glutathione + Hydrogen peroxide => Oxidized glutathione + 2 H2O  (cytosol)
   Genes: k141_122_260 or k141_125_52

Hydrogen production
1. Bidirectional [NiFe] Hydrogenase (H2ASE_syn), EC 1.12.1.3, 1.12.1.5
   H+ + NADPH <=> Hydrogen + NADP+  (cytosol)
   Genes: k141_106_67 and k141_106_69

Nitrite metabolism
1. Hydroxylamine reductase (HAMR), EC 1.7.1.10, 1.7.99.1
   2 H+ + Hydroxylamine + NADH <=> H2O + NAD+ + Ammonium  (cytosol)
   Genes: k141_119_46
2. NTRARz
   Nitrate + Reduced thioredoxin => H2O + Nitrite + Oxidized thioredoxin  (cytosol)
   Genes: k141_125_52

Teichoic acid biosynthesis
1. Trans-hexaprenyltranstransferase (HEXTT), EC 2.5.1.-
   All trans Hexaprenyl diphosphate + Isopentenyl diphosphate => All-trans-Heptaprenyl diphosphate + Diphosphate  (cytosol)
   Genes: k141_123_9

Sulfite metabolism
1. 3-Mercaptopyruvate:Cyanide Sulfurtransferase (HMR_6515)
   Mercaptopyruvate + Sulfite => Pyruvate + Thiosulfate  (cytosol)

Citrate cycle (TCA cycle)
1. Isocitrate dehydrogenase (NAD) (ICDHx), EC 1.1.1.286, 1.1.1.41
   Isocitrate + NAD+ <=> 2-Oxoglutarate + CO2 + NADH  (cytosol)
   Genes: k141_8_111

Fatty acid elongation
1. B-ketoacyl synthetase (palmitate, n-C16:0) (KAS8), EC 2.3.1.41, 2.3.1.85
   Acetyl-CoA + 20 H+ + 7 Malonyl CoA + 14 NADPH => 7 CO2 + 8 CoA + 6 H2O + Hexadecanoate (n-C16:0) + 14 NADP+  (cytosol)
   Genes: (k141_152_121 and k141_168_3) or (k141_128_17 and k141_152_121 and k141_66_6) or (k141_122_7 and k141_128_17 and k141_152_121 and k141_168_3 and k141_66_6)

Channel-type facilitator
1. Potassium transport out via proton antiport (Kt3r)
   H+ [extracellular space] + Potassium [cytosol] => H+ [cytosol] + Potassium [extracellular space]
   Genes: k141_122_165
2. Cation Diffusion Facilitator (Cdf) Tcdb:2.A.4.2.3 (r2465_1)
   Zinc [extracellular space] => Zinc [cytosol]
   Genes: k141_102_117 or k141_106_10 or k141_152_58 or k141_8_22

L-alpha-aminoadipic acid (L-AAA) biosynthesis
1. R00457 (LAT)
   2-Oxoglutarate + L-Lysine <=> L 2 Aminoadipate 6 semialdehyde + L-Glutamate  (cytosol)

Laminarine Metabolism
1. Laminaribiase (LMN2)
   H2O + Laminaribiose => 2 D-Glucose  (cytosol)
   Genes: k141_106_37 or k141_4_5

Cofactor and Prosthetic Group Biosynthesis, Terpenoid backbone biosynthesis
1. 2-C-methyl-D-erythritol 4-phosphate cytidylyltransferase (MEPCT_1)
   2-C-methyl-D-erythritol 4-phosphate + CTP + H+ => 4-(cytidine 5'-diphospho)-2-C-methyl-D-erythritol + Diphosphate  (cytosol)
   Genes: k141_45_46

Cell Wall/Membrane/Envelope Metabolism
1. Myo-inositol 1-phosphatase (MI1PP_1)
   H2O + 1D-myo-Inositol 1-phosphate => Myo-Inositol + Phosphate  (cytosol)
   Genes: k141_4_21
2. UDP-N-acetylglucosamine 1-carboxyvinyltransferase (UAGCVT_1)
   Phosphoenolpyruvate + UDP-N-acetyl-D-glucosamine => Phosphate + UDP-N-acetyl-3-O-(1-carboxyvinyl)-D-glucosamine  (cytosol)
   Genes: k141_136_26

Cofactor biosynthesis: Folate biosynthesis
1. 5, 10 methylenetetrahydrofolate reductase NADPH (MTHFR3_1), EC 1.5.1.20
   2 H+ + 5,10-Methylenetetrahydrofolate + NADPH => 5-Methyltetrahydrofolate + NADP+  (cytosol)
   Genes: k141_65_64 or k141_70_6

Other
1. Ammomnium proton dissociation (NH3c)
   H+ + Ammonia <=> Ammonium  (cytosol)
   Genes: none (spontaneous)

Biomass and maintenance functions
1. Nucleoside-triphosphatase (ATP) (NTP1), EC 3.6.1.15, 3.6.1.3, 3.6.1.5, 3.6.1.8, 3.6.3.1, 3.6.3.10, 3.6.3.11, 3.6.3.12, 3.6.3.14, 3.6.3.15, 3.6.3.16, 3.6.3.17, 3.6.3.18, 3.6.3.19, 3.6.3.2, 3.6.3.20, 3.6.3.21, 3.6.3.22, 3.6.3.23, 3.6.3.24, 3.6.3.25, 3.6.3.26, 3.6.3.27, 3.6.3.28, 3.6.3.29, 3.6.3.3, 3.6.3.30, 3.6.3.31, 3.6.3.32, 3.6.3.33, 3.6.3.34, 3.6.3.35, 3.6.3.36, 3.6.3.37, 3.6.3.38, 3.6.3.39, 3.6.3.4, 3.6.3.40, 3.6.3.41, 3.6.3.42, 3.6.3.43, 3.6.3.44, 3.6.3.46, 3.6.3.47, 3.6.3.48, 3.6.3.49, 3.6.3.5, 3.6.3.50, 3.6.3.51, 3.6.3.52, 3.6.3.53, 3.6.3.54, 3.6.3.6, 3.6.3.7, 3.6.3.8, 3.6.3.9, 3.6.4.1, 3.6.4.10, 3.6.4.11, 3.6.4.12, 3.6.4.13, 3.6.4.2, 3.6.4.3, 3.6.4.4, 3.6.4.5, 3.6.4.6, 3.6.4.7, 3.6.4.8, 3.6.4.9
   ATP + H2O => ADP + H+ + Phosphate  (cytosol)
   Genes: k141_41_183 or k141_56_45
2. ATP maintenance requirement (ATPM), EC 3.6.1.15, 3.6.1.3, 3.6.1.5
   ATP + H2O => ADP + H+ + Phosphate  (cytosol)

Gluconeogenesis
1. Pyruvate dehydrogenase (lipoamide) (PDHa), EC 1.2.4.1
   H+ + Lipoamide + Pyruvate => S-Acetyldihydrolipoamide + CO2  (cytosol)
   Genes: k141_28_2
2. Pyruvate dehydrogenase (dihydrolipoamide) reversible (PDHbr), EC 2.3.1.12, 2.3.1.168
   S-Acetyldihydrolipoamide + CoA <=> Acetyl-CoA + Dihydrolipoamide  (cytosol)
   Genes: k141_28_2

Vitamin B6 metabolism
1. Pyridoxamine-pyruvic transaminase (PDYXPT_c)
   Pyridoxamine + Pyruvate <=> L-Alanine + Pyridoxal  (cytosol)
2. Pyridoxine oxidase (PYDXNO), EC 1.1.3.12, 1.4.3.5
   O2 + Pyridoxine => Hydrogen peroxide + Pyridoxal  (cytosol)
   Genes: k141_97_67

Aromatic Compounds Degradation, Phenylacetyl CoA Catabolom
1. Phenethylamine pqq  oxidoreductase  deaminating (PEAMNO2pp)
   H2O + Phenethylamine + Pyrroloquinoline-quinone => Ammonium + Phenylacetaldehyde + Reduced pyrroloquinoline-quinone  (periplasm)

Inorganic polyphosphates metabolism
1. Polyphosphate utilization  GDP dependent (PPK50_B)
   47 GDP + Polyphosphate 50 => 47 GTP + Inorganic triphosphate  (cytosol)
   Genes: k141_78_45
2. Polyphosphate kinase  PolyP synthesis (PPK50r)
   47 ATP + Inorganic triphosphate <=> 47 ADP + Polyphosphate 50  (cytosol)
   Genes: k141_78_45

CoA Biosynthesis
1. 4'-Phosphopantothenate:L-cysteine ligase (PPNCL3), EC 6.3.2.5
   D-4'-Phosphopantothenate + ATP + L-Cysteine => N-((R)-4-Phosphopantothenoyl)-L-cysteine + AMP + H+ + Diphosphate  (cytosol)
   Genes: k141_166_161

Translation
1. Pseudouridylate synthase (PSUDS)
   Alpha-D-Ribose 5-phosphate + Uracil => H2O + Pseudouridine 5 phosphate  (cytosol)
   Genes: k141_128_102 or k141_98_9

Pyridoxine Metabolism
1. Pyridoxal oxidase (PYDXO), EC 1.4.3.5
   2 Hydrogen peroxide + Pyridoxamine => 2 H2O + Ammonium + 0.5 O2 + Pyridoxal  (cytosol)
   Genes: k141_97_67

Raffinose Metabolism
1. Raffinose hydrolyzing enzyme (RAFH), EC 3.2.1.26
   H2O + Raffinose => D-Fructose + Melibiose  (cytosol)
   Genes: k141_97_231

Glycogen and sucrose metabolism
1. Sucrose phosphate synthase (SPS), EC 2.4.1.14
   D-Fructose 6-phosphate + UDPglucose => H+ + Sucrose 6-phosphate + UDP  (cytosol)
   Genes: k141_161_3

FUM transport
1. Succinate:fumarate antiporter (SUCFUMt)
   Fumarate [extracellular space] + Succinate [cytosol] <=> Fumarate [cytosol] + Succinate [extracellular space]
   Genes: k141_4_85

Thiamin Biosynthesis
1. THZSN
   L-Cysteine + 1-deoxy-D-xylulose + L-Tyrosine => 4-Hydroxy-benzyl alcohol + 4-Methyl-5-(2-hydroxyethyl)-thiazole + CO2 + H2O + 2 H+ + Ammonium + Pyruvate  (cytosol)
   Genes: k141_119_18

Tryptophan metabolism
1. Tryptophan transaminase (TRPTA), EC 2.6.1.27
   2-Oxoglutarate + L-Tryptophan <=> L-Glutamate + Indolepyruvate  (cytosol)
   Genes: k141_128_92 or k141_41_242 or k141_45_58 or k141_84_25

Aminosugar metabolism
1. UDP-N-acetyl-D-glucosamine 2-epimerase (Hydrolysis) (UAG2EMA), EC 3.2.1.183, 5.1.3.14, 5.1.3.7
   H2O + UDP-N-acetyl-D-glucosamine <=> N-Acetyl-D-mannosamine + H+ + UDP  (cytosol)
   Genes: k141_146_15 or k141_161_35 or k141_169_47
2. UDP-N-acetylglucosamine 4-epimerase (UAG4Ei), EC 5.1.3.2, 5.1.3.7
   UDP-N-acetyl-D-glucosamine <=> UDP-N-acetyl-D-galactosamine  (cytosol)
   Genes: k141_146_4 or k141_146_59 or k141_169_47 or k141_98_32